beta-Alanine metabolism in Mycobacterium tuberculosis RGTB423
Subsystem of Path2Models BMID000000142622, a genome-scale metabolic model of Mycobacterium tuberculosis RGTB423. It holds 6 reactions and 21 genes.
The model assigns no subsystems; reactions are grouped by the KEGG pathway of their KEGG reaction, so a group may be only a fragment of its pathway. Arrows are two-way because the pipeline did not curate directions.

- H(+) + 5'-S-methyl-5'-thioadenosine + spermine(4+) <-> spermidine(3+) + S-adenosylmethioninaminium in the intracellular. S-adenosylmethioninamine:spermidine 3-aminopropyltransferase (EC 2.5.1.16, 2.5.1.22), encoded by MRGA423_16265.
- H2O + acryloyl-CoA(4-) <-> 3-hydroxypropanoyl-CoA(4-) in the intracellular. 3-Hydroxypropionyl-CoA hydro-lyase (EC 4.2.1.116, 4.2.1.17), encoded by MRGA423_01425 or MRGA423_02875 or MRGA423_03940 or MRGA423_04195 or MRGA423_05390 or MRGA423_05675 or MRGA423_06075 or MRGA423_06695 or MRGA423_07120 or MRGA423_09230 or MRGA423_12040 or MRGA423_15515 or MRGA423_21260 or MRGA423_22190 or MRGA423_22435 or MRGA423_23780.
- 3-oxopropanoate + L-glutamate <-> beta-alanine zwitterion + 2-oxoglutarate in the intracellular. beta-alanine:2-oxoglutarate aminotransferase (EC 2.6.1.19, 2.6.1.55), encoded by MRGA423_16200.
- H(+) + diphosphate(3-) + AMP + (R)-pantothenate <-> beta-alanine zwitterion + ATP + (R)-pantoate in the intracellular. (R)-Pantoate:beta-alanine ligase (AMP-forming) (EC 6.3.2.1), encoded by MRGA423_22765.
- H(+) + L-aspartate(1-) <-> CO(2) + beta-alanine zwitterion in the intracellular. L-aspartate 1-carboxy-lyase (beta-alanine-forming) (EC 4.1.1.11, 4.1.1.15), encoded by MRGA423_21620 or MRGA423_22760.
- 3-oxopropanoate + L-alanine zwitterion <-> beta-alanine zwitterion + pyruvate in the intracellular. L-Alanine:3-oxopropanoate aminotransferase (EC 2.6.1.18), encoded by MRGA423_16200.

Genes: MRGA423_16265, MRGA423_01425, MRGA423_02875, MRGA423_03940, MRGA423_04195, MRGA423_05390, MRGA423_05675, MRGA423_06075, MRGA423_06695, MRGA423_07120, MRGA423_09230, MRGA423_12040, MRGA423_15515, MRGA423_21260, MRGA423_22190, MRGA423_22435, MRGA423_23780, MRGA423_16200, MRGA423_22765, MRGA423_21620, MRGA423_22760